L-valine degradation I in an organism or community that the file does not name
Subsystem of B_wexlerae (DriesClose/Validation-PaRMMoSaHN), a genome-scale metabolic model of an organism or community that the file does not name. It holds 4 reactions and 2 genes.

1. L-Leucine:2-oxoglutarate aminotransferase, EC 2.6.1.42
   2-Oxoglutarate + L-Leucine ⇌ L-Glutamate + 4MOP  (cytosol)
   Genes: KMAKEL_03075

2. L-Valine:2-oxoglutarate aminotransferase, EC 2.6.1.42
   2-Oxoglutarate + L-Valine ⇌ L-Glutamate + 3-Methyl-2-oxobutanoate  (cytosol)
   Genes: KMAKEL_03075

3. L-Isoleucine:2-oxoglutarate aminotransferase, EC 2.6.1.42
   2-Oxoglutarate + L-Isoleucine ⇌ L-Glutamate + 3MOP  (cytosol)
   Genes: KMAKEL_03075

4. L-3-Amino-isobutanoate:2-oxoglutarate aminotransferase, EC 2.6.1.22
   2-Oxoglutarate + L-3-Amino-isobutyrate ⇌ L-Glutamate + 3-Oxo-2-methylpropanoate  (cytosol)
   Genes: KMAKEL_05580